One subsystem of AGORA 1.03 Streptococcus sp. I-P16, a genome-scale metabolic model of Streptococcus sp. I-P16: 15 reactions and 22 genes.

1. N-Acetylneuraminate lyase, EC 4.1.3.3
   N-acetylneuraminate -> N-acetyl-D-mannosamine + pyruvate  (cytosol)
   Genes: 1156433.4.peg.1885

2. N-Acetyl-D-Mannosamine Kinase, EC 2.7.1.60
   N-acetyl-D-mannosamine + ATP -> N-acetyl-D-mannosamine 6-phosphate(2-) + ADP + H+  (cytosol)
   Genes: 1156433.4.peg.1886 or 1156433.4.peg.17

3. N-acetylmannosamine 6-phosphate epimerase, EC 5.1.3.9
   N-acetyl-D-mannosamine 6-phosphate(2-) <-> N-acetyl-D-glucosamine 6-phosphate(2-)  (cytosol)
   Genes: 1156433.4.peg.1879

4. N-Acetylglucosamine-6-Phosphate Deacetylase, EC 3.5.1.25
   N-acetyl-D-glucosamine 6-phosphate(2-) + H2O -> acetate + D-Glucosamine 6-phosphate  (cytosol)
   Genes: 1156433.4.peg.255

5. Glucosamine-6-Phosphate Deaminase, EC 3.5.99.6
   D-Glucosamine 6-phosphate + H2O -> D-Fructose 6-phosphate + Ammonium  (cytosol)
   Genes: 1156433.4.peg.487

6. Glutamine-Fructose-6-Phosphate Transaminase, EC 2.6.1.16
   D-Fructose 6-phosphate + L-glutamine -> D-Glucosamine 6-phosphate + L-glutamate(1-)  (cytosol)
   Genes: 1156433.4.peg.123 or 1156433.4.peg.128 or 1156433.4.peg.129

7. UDP-N-acetyl-D-glucosamine 2-epimerase (Hydrolysis), EC 3.2.1.183, 5.1.3.14, 5.1.3.7
   H2O + UDP-N-acetyl-alpha-D-glucosamine(2-) <-> N-acetyl-D-mannosamine + H+ + UDP  (cytosol)
   Genes: 1156433.4.peg.1730 or 1156433.4.peg.30

8. Hexosaminidase, EC 3.2.1.52
   N,N-diacetylchitobiose + H2O <-> 2 N-acetyl-D-glucosamine  (cytosol)
   Genes: 1156433.4.peg.605 or 1156433.4.peg.154

9. CMP Sialic Acid Synthase
   N-acetylneuraminate + CTP -> CMP-N-acetyl-beta-neuraminate(2-) + Diphosphate  (cytosol)
   Genes: 1156433.4.peg.1484

10. UDP-N-Acetylglucosamine Diphosphorylase, EC 2.7.7.23
   N-Acetyl-D-glucosamine 1-phosphate + H+ + UTP -> Diphosphate + UDP-N-acetyl-alpha-D-glucosamine(2-)  (cytosol)
   Genes: 1156433.4.peg.431 and 1156433.4.peg.431

11. UDP-N-acetylglucosamine 2-epimerase, EC 5.1.3.14
   UDP-N-acetyl-alpha-D-glucosamine(2-) <-> UDP-N-acetyl-D-mannosamine  (cytosol)
   Genes: 1156433.4.peg.1730 or 1156433.4.peg.30

12. beta-1,4-N-acetylmannosaminyltransferase
   UDP-N-acetyl-D-mannosamine + Undecaprenyl diphospho N-acetyl-glucosamine <-> N-Acetyl-beta-D-mannosaminyl-1,4-N-acetyl-D- glucosaminyldiphosphoundecaprenol + H+ + UDP  (cytosol)
   Genes: 1156433.4.peg.1732

13. UDP-N-Acetylglucosamine 4-Epimerase, EC 5.1.3.2, 5.1.3.7
   UDP-N-acetyl-alpha-D-glucosamine(2-) <-> UDP-N-acetyl-D-galactosamine(2-)  (cytosol)
   Genes: 1156433.4.peg.608 or 1156433.4.peg.1100

14. UDP-N-acetylglucosamine 1-carboxyvinyltransferase (EC 2.5.1.7)
   Phosphoenolpyruvate + UDP-N-acetyl-alpha-D-glucosamine(2-) <-> phosphate + UDP-N-acetyl-3-O-(1-carboxyvinyl)-D-glucosamine  (cytosol)
   Genes: 1156433.4.peg.1054 or 1156433.4.peg.522 or 1156433.4.peg.1055

15. UDPgalactopyranose mutase, EC 5.4.99.9
   UDP-D-galactose(2-) -> UDP-D-galacto-1,4-furanose  (cytosol)
   Genes: 1156433.4.peg.1724

Subsystem: Aminosugar metabolism